Organism: Saccharomyces cerevisiae S288C
Source: YMDB

Reactions of these enzymes among the pathway's metabolites
1. PA(14:1(11Z)/15:1(9Z)) + Hydrogen Ion + Cytidine triphosphate => Pyrophosphate + CDP-DG(14:1(11Z)/15:1(9Z)); enzyme: Phosphatidate cytidylyltransferase (CDS1), Phosphatidate cytidylyltransferase, mitochondrial (TAM41)
2. CDP-DG(14:1(11Z)/15:1(9Z)) + Glycerol 3-phosphate => PGP(16:0/16:0) + Hydrogen Ion + Cytidine monophosphate; enzyme: CDP-diacylglycerol--glycerol-3-phosphate 3-phosphatidyltransferase (PGS1)
3. PGP(16:0/16:0) + water => phosphate + PG(16:0/16:0); enzyme: Phosphatidylglycerophosphatase GEP4, mitochondrial (GEP4)
4. PG(16:0/16:0) + CDP-DG(15:1(11Z)/18:0) => Cytidine monophosphate + Hydrogen Ion + CL(14:1(11Z)/15:1(9Z)/15:1(11Z)/18:0); enzyme: Cardiolipin synthase (CRD1)
5. CL(14:1(11Z)/15:1(9Z)/15:1(11Z)/18:0) => 1-MLCL(0:0/16:0/16:0/16:0); enzyme: Cld1p (N1P9W4)
6. 2-MLCL(16:0/16:0/16:0/0:0) => CL(14:1(11Z)/15:1(9Z)/15:1(11Z)/18:0); enzyme: Taz1p (N1NWI7)

Proteins
Probable 1-acyl-sn-glycerol-3-phosphate acyltransferase (SLC1, YDL052C, P33333); Glycerol-3-phosphate O-acyltransferase 1 (GPT1, YBL011W, P32784); Glycerol-3-phosphate O-acyltransferase 2 (GPT2, YKR067W, P36148); Lysophospholipid acyltransferase (ALE1, YOR175C, Q08548); CDP-diacylglycerol--glycerol-3-phosphate 3-phosphatidyltransferase (PGS1, YCL004W, P25578); Phosphatidate cytidylyltransferase (CDS1, YBR029C, P38221); Cardiolipin synthase (CRD1, YDL142C, Q07560); Lipase 5 (TGL5, YOR081C, Q12043); Lipase 4 (TGL4, YKR089C, P36165); Phosphatidylglycerophosphatase GEP4, mitochondrial (GEP4, YHR100C, P38812); Taz1p (N1NWI7); Cld1p (N1P9W4); Mitochondrial distribution and morphology protein 35 (MDM35, YKL053C-A, O60200); Mitochondrial distribution and morphology protein 10 (MDM10, YAL010C, P18409); Maintenance of mitochondrial morphology protein 1 (MMM1, YLL006W, P41800); Mitochondrial distribution and morphology protein 34 (MDM34, YGL219C, P53083); Phosphatidate cytidylyltransferase, mitochondrial (TAM41, YGR046W, P53230); Protein UPS1, mitochondrial (UPS1, YLR193C, Q05776); Lysophosphatidic acid:oleoyl-CoA acyltransferase 1 (LOA1, YPR139C, Q06508); Mitochondrial distribution and morphology protein 12 (MDM12, YOL009C, Q92328)

Metabolites
Coenzyme A; Glycerol 3-phosphate; Pyrophosphate; LPA(16:0/0:0); Cytidine triphosphate; Palmityl-CoA; Dihydroxyacetone phosphate; Cytidine monophosphate; NADPH; NADP; hexadec-2-enoyl-CoA; palmitoyl-CoA; hydron; water; phosphate; PA(16:0/16:1(9Z)); CL(14:1(11Z)/15:1(9Z)/15:1(11Z)/18:0); 1-MLCL(0:0/16:0/16:0/16:0); 2-MLCL(16:0/16:0/16:0/0:0); CDP-DG(14:1(11Z)/15:1(9Z)); CDP-DG(15:1(11Z)/18:0); PA(14:1(11Z)/15:1(9Z)); PGP(16:0/16:0); PG(16:0/16:0); Glycerone phosphate

Pathway: Cardiolipin Biosynthesis CL(14:1(11Z)/15:1(9Z)/15:1(11Z)/18:0) (PW009883)